Peptidoglycan biosynthesis in Ligilactobacillus salivarius
Subsystem of Lactobacillus salivarius strain KLW007 (Tjmoutinho/Lactobacillus), a genome-scale metabolic model of Ligilactobacillus salivarius. It holds 7 reactions and 4 genes.
The model file names no subsystems; reactions are grouped by the subsystem or pathway that their identifiers have in BiGG, VMH, KEGG or MetaCyc, so a group may be only a fragment of its pathway.

- ATP + L-Lysine + UDP-N-acetylmuramoyl-L-alanyl-D-glutamate ⇌ ADP + Phosphate + H+ + UDP-N-acetylmuramoyl-L-alanyl-D-glutamyl-L-lysine in the cytosol. UDP-N-acetylmuramoyl-L-alanyl-D-glutamate:L-lysine gamma-ligase (ADP-forming) (EC 6.3.2.7), encoded by 1624__SBML_DOTaSBML_DOT__peg_._847.
- H2O + Bactoprenyl diphosphate → Phosphate + 2 H+ + Undecaprenylphosphate in the cytosol. Undecaprenyl-diphosphate phosphohydrolase (EC 3.6.1.27), no gene assigned.
- Undecaprenylphosphate + UDPMurAc(oyl-L-Ala-D-gamma-Glu-L-Lys-D-Ala-D-Ala) ⇌ UMP + MurAc(oyl-L-Ala-D-gamma-Glu-L-Lys-D-Ala-D-Ala)-diphospho- undecaprenol in the cytosol. UDPMurAc(oyl-L-Ala-D-gamma-Glu-L-Lys-D-Ala-D-Ala):undecaprenyl-phosphate phospho-N-acetylmuramoyl-pentapeptide-transferase (EC 2.7.8.13), encoded by 1624__SBML_DOTaSBML_DOT__peg_._96.
- Undecaprenylphosphate + UDP-N-acetylmuramoyl-L-alanyl-D-glutamyl-6-carboxy-L-lysyl-D-alanyl- D-alanine ⇌ UMP + Undecaprenyl-diphospho-N-acetylmuramoyl-L-alanyl-D-glutamyl-meso-2-6-diaminopimeloyl-D-alanyl-D-alanine in the cytosol. UDP-N-acetylmuramoyl-L-alanyl-gamma-D-glutamyl-meso-2,6-diaminopimeloyl-D-alanyl-D-alanine:undecaprenyl-phosphate phospho-N-acetylmuramoyl-pentapeptide-transferase (EC 2.7.8.13), encoded by 1624__SBML_DOTaSBML_DOT__peg_._96.
- UDP-N-acetylglucosamine + Undecaprenyl-diphospho-N-acetylmuramoyl-L-alanyl-D-glutamyl-meso-2-6-diaminopimeloyl-D-alanyl-D-alanine ⇌ UDP + Undecaprenyl-diphospho-N-acetylmuramoyl--N-acetylglucosamine-L-ala-D-glu-meso-2-6-diaminopimeloyl-D-ala-D-ala in the cytosol. UDP-N-acetyl-D-glucosamine:undecaprenyl-diphospho-N-acetylmuramoyl-L-alanyl-gamma-D-glutamyl-meso-2,6-diaminopimeloyl-D-alanyl-D-alanine 4-beta-N-acetylglucosaminlytransferase (EC 2.4.1.227), encoded by 1624__SBML_DOTaSBML_DOT__peg_._98.
- UDP-N-acetylglucosamine + MurAc(oyl-L-Ala-D-gamma-Glu-L-Lys-D-Ala-D-Ala)-diphospho- undecaprenol ⇌ UDP + Undecaprenyl-diphospho-N-acetylmuramoyl-(N-acetylglucosamine)-L-alanyl-gamma-D-glutamyl-L-lysyl-D-alanyl-D-alanine in the cytosol. UDP-N-acetyl-D-glucosamine:N-acetyl-alpha-D-muramyl(oyl-L-Ala-gamma-D-Glu-L-Lys-D-Ala-D-Ala)-diphosphoundecaprenol 4-beta-N-acetylglucosaminlytransferase (EC 2.4.1.227), encoded by 1624__SBML_DOTaSBML_DOT__peg_._98.
- ATP + NH3 + Undecaprenyl-diphospho-N-acetylmuramoyl-(N-acetylglucosamine)-L-alanyl-gamma-D-glutamyl-L-lysyl-D-alanyl-D-alanine → ADP + Phosphate + H+ + Undecaprenyl-diphospho-N-acetylmuramoyl-(N-acetylglucosamine)-L-alanyl-D-isoglutaminyl-L-lysyl-D-alanyl-D-alanine in the cytosol. Undecaprenyl-diphospho-N-acetylmuramoyl-(N-acetylglucosamine)-L-alanyl-gamma-D-glutamyl-L-lysyl-D-alanyl-D-alanine:ammonia ligase (ADP-forming) (EC 6.3.5.-), encoded by 1624__SBML_DOTaSBML_DOT__peg_._838.

Genes: 1624__SBML_DOTaSBML_DOT__peg_._98, 1624__SBML_DOTaSBML_DOT__peg_._96, 1624__SBML_DOTaSBML_DOT__peg_._847, 1624__SBML_DOTaSBML_DOT__peg_._838